Lactobacillus delbrueckii subsp. bulgaricus ND02 (Tjmoutinho/Lactobacillus): Terpenoid backbone biosynthesis
Organism: Lactobacillus delbrueckii subsp. bulgaricus ND02
9 reactions and 8 genes.
The model file names no subsystems; reactions are grouped by the subsystem or pathway that their identifiers have in BiGG, VMH, KEGG or MetaCyc, so a group may be only a fragment of its pathway.

1. ATP:(R)-mevalonate 5-phosphotransferase (rxn01607_c), EC 2.7.1.36
   ATP + Mevalonic acid <=> ADP + H+ + 5-phosphomevalonate  (cytosol)
   Genes: 767455_._3_._peg_._898 or 767455_._3_._peg_._37

2. ATP:(R)-5-phosphomevalonate phosphotransferase (rxn02322_c), EC 2.7.4.2
   ATP + H+ + 5-phosphomevalonate <=> ADP + 5-diphosphomevalonate  (cytosol)
   Genes: 767455_._3_._peg_._896

3. ATP:(R)-5-diphosphomevalonate carboxy-lyase (adding ATP; isopentenyl-diphosphate-forming) (rxn00829_c), EC 4.1.1.33
   ATP + 5-diphosphomevalonate => ADP + Phosphate + CO2 + Isopentenyldiphosphate  (cytosol)
   Genes: 767455_._3_._peg_._897

4. Isopentenyl-diphosphate delta3-delta2-isomerase (rxn00830_c), EC 5.3.3.2
   Isopentenyldiphosphate <=> DMAPP  (cytosol)
   Genes: 767455_._3_._peg_._895

5. Dimethylallyl-diphosphate:isopentenyl-diphosphate (rxn01213_c), EC 2.5.1.1
   Isopentenyldiphosphate + DMAPP => PPi + H+ + Geranyldiphosphate  (cytosol)
   Genes: 767455_._3_._peg_._1359

6. Geranyl-diphosphate:isopentenyl-diphosphate geranyltrans-transferase (rxn01466_c), EC 2.5.1.10
   Isopentenyldiphosphate + Geranyldiphosphate => PPi + H+ + Farnesyldiphosphate  (cytosol)
   Genes: 767455_._3_._peg_._1359 or 767455_._3_._peg_._1359

7. Undecaprenyl diphosphate synthase (rxn09345_c), EC 2.5.1.31
   8 Isopentenyldiphosphate + Farnesyldiphosphate <=> 8 PPi + 8 H+ + Bactoprenyl diphosphate  (cytosol)
   Genes: 767455_._3_._peg_._1294

8. (2E,6E)-farnesyl-diphosphate:isopentenyl-diphosphate farnesyltranstransferase (adding 3 isopentenyl units) (rxn13477_c), EC 2.5.1.83
   3 Isopentenyldiphosphate + Farnesyldiphosphate => 3 PPi + 3 H+ + all-trans-Hexaprenyl diphosphate  (cytosol)

9. (R)-Mevalonate:NAD+ oxidoreductase (CoA-acetylating) (rxn01500_c), EC 1.1.1.88
   2 NAD + CoA + Mevalonic acid <=> 2 NADH + 2 H+ + HMG-CoA  (cytosol)
   Genes: 767455_._3_._peg_._811

Genes: 767455_._3_._peg_._895, 767455_._3_._peg_._897, 767455_._3_._peg_._898, 767455_._3_._peg_._37, 767455_._3_._peg_._811, 767455_._3_._peg_._1359, 767455_._3_._peg_._896, 767455_._3_._peg_._1294